Oscillatoria-nigro-viridis (paromita98/RECONSTRUCTION-OF-GENOME-SCALE-METABOLIC-MODEL): folate transformations I
Organism: an organism or community that the file does not name
9 reactions and 5 genes.

1. 5,10-methylenetetrahydrofolate:NADP+ oxidoreductase (rxn00907_c0), EC 1.5.1.5
   NADP + 5-10-Methylenetetrahydrofolate ⇌ NADPH + 5-10-Methenyltetrahydrofolate  (cytosol)
   Genes: NC_019729_1_6336132_6336974

2. 5,10-Methenyltetrahydrofolate 5-hydrolase(decyclizing) (rxn01211_c0), EC 3.5.4.9
   H2O + 5-10-Methenyltetrahydrofolate ⇌ H+ + 10-Formyltetrahydrofolate  (cytosol)
   Genes: NC_019729_1_6336132_6336974

3. 10-Formyltetrahydrofolate amidohydrolase (rxn00691_c0), EC 3.5.1.10
   H2O + 10-Formyltetrahydrofolate → H+ + Formate + Tetrahydrofolate  (cytosol)
   Genes: NC_019729_1_4587826_4586999

4. Formate:tetrahydrofolate ligase (ADP-forming) (rxn00690_c0), EC 6.3.4.3
   ATP + Formate + Tetrahydrofolate → Phosphate + ADP + 10-Formyltetrahydrofolate  (cytosol)

5. 5,10-Methylenetetrahydrofolate:glycine hydroxymethyltransferase (rxn00692_c0), EC 2.1.2.1
   H2O + Glycine + 5-10-Methylenetetrahydrofolate ⇌ L-Serine + Tetrahydrofolate  (cytosol)
   Genes: NC_019729_1_2771747_2773027

6. 5,10-methylenetetrahydromethanopterin:glycine hydroxymethyltransferase (rxn15964_c0), EC 2.1.2.1
   L-Serine + H4MPT → H2O + Glycine + 5,10-Methylenetetrahydromethanopterin  (cytosol)
   Genes: NC_019729_1_2771747_2773027 Closed in the default model.

7. 5-methyltetrahydrofolate:ferredoxin oxidoreductase (rxn05942_c0), EC 1.5.7.1
   2 H+ + 5-10-Methylenetetrahydrofolate + 2 Reducedferredoxin → 5-Methyltetrahydrofolate + 2 Oxidizedferredoxin  (cytosol)
   Genes: NC_019729_1_4326505_4327353

8. 5-Methyltetrahydrofolate:L-homocysteine S-methyltransferase (rxn00693_c0), EC 2.1.1.13
   Homocysteine + 5-Methyltetrahydrofolate → L-Methionine + Tetrahydrofolate  (cytosol)
   Genes: NC_019729_1_310963_307292

9. 5-methyltetrahydropteroyltri-L-glutamate:L-selenohomocysteine Se-methyltransferase (rxn16206_c0), EC 2.1.1.13
   5-Methyltetrahydropteroyltri-L-glutamate + Selenohomocysteine ⇌ Tetrahydropteroyltri-L-glutamate + Selenomethionine  (cytosol)
   Genes: NC_019729_1_310963_307292